One subsystem of tullyi_gcf (tomstoten/bionetwork_project), a genome-scale metabolic model of an organism or community that the file does not name: 4 reactions.
The model file names no subsystems; reactions are grouped by the subsystem or pathway that their identifiers have in BiGG, VMH, KEGG or MetaCyc, so a group may be only a fragment of its pathway.

reaction | equation | compartment | EC | gene rule | PMID
1-(5-phospho-D-ribosyl)-AMP 1,6-hydrolase | H2O + Phosphoribosyl-AMP <=> phosphoribosylformiminoaicar-phosphate | cytosol | 3.5.4.19 | - | -
N-(5'-Phospho-D-Ribosylformimino)-5-Amino-1- (5''-Phospho-D-Ribosyl)-4-Imidazolecarboxamide Ketol-Isomerase | phosphoribosylformiminoaicar-phosphate <=> phosphoribulosylformimino-AICAR-phosphate | cytosol | 5.3.1.16 | - | -
Imidazole-glycerol-3-phosphate synthase | phosphoribulosylformimino-AICAR-phosphate + L-Glutamine => AICAR + L-Glutamate + H+ + D-erythro-imidazol-glycerol-phosphate | cytosol | 2.4.2.-, 4.1.3.-, 4.3.2.10 | - | -
D-erythro-1-(Imidazol-4-yl)glycerol 3-phosphate hydro-lyase | D-erythro-imidazol-glycerol-phosphate => H2O + imidazole acetol-phosphate | cytosol | 4.2.1.19 | - | -

Subsystem: Histidine metabolism